Cardiolipin Biosynthesis CL(18:0/18:1(11Z)/22:0/22:0) (SMP0099206, PW100229)

Organism: Drosophila melanogaster
Category: Metabolic

Description
Cardiolipin (CL) is an important component of the inner mitochondrial membrane where it constitutes about 20% of the total lipid composition. It is essential for the optimal function of numerous enzymes that are involved in mitochondrial energy metabolism (Wikipedia). Cardiolipin biosynthesis occurs mainly in the mitochondria, but there also exists an alternative synthesis route for CDP-diacylglycerol that takes place in the endoplasmic reticulum. This second route may supplement this pathway. All membrane-localized enzymes are coloured dark green in the image. First, dihydroxyacetone phosphate (or glycerone phosphate) from glycolysis is used by the cytosolic enzyme glycerol-3-phosphate dehydrogenase [NAD(+)] to synthesize sn-glycerol 3-phosphate. Second, the mitochondrial outer membrane enzyme glycerol-3-phosphate acyltransferase esterifies an acyl-group to the sn-1 position of sn-glycerol 3-phosphate to form 1-acyl-sn-glycerol 3-phosphate (lysophosphatidic acid or LPA). Third, the enzyme 1-acyl-sn-glycerol-3-phosphate acyltransferase converts LPA into phosphatidic acid (PA or 1,2-diacyl-sn-glycerol 3-phosphate) by esterifying an acyl-group to the sn-2 position of the glycerol backbone. PA is then transferred to the inner mitochondrial membrane to continue cardiolipin synthesis. Fourth, magnesium-dependent phosphatidate cytidylyltransferase catalyzes the conversion of PA into CDP-diacylglycerol. Fifth, CDP-diacylglycerol--glycerol-3-phosphate 3-phosphatidyltransferase synthesizes phosphatidylglycerophosphate (PGP). Sixth, phosphatidylglycerophosphatase and protein-tyrosine phosphatase dephosphorylates PGP to form phosphatidylglycerol (PG). Last, cardiolipin synthase catalyzes the synthesis of cardiolipin by transferring a phosphatidyl group from a second CDP-diacylglycerol to PG. It requires a divalent metal cation cofactor.

Reactions and transport
1. NADH + Dihydroxyacetone phosphate + Hydrogen Ion => NAD + Glycerol 3-phosphate; catalyst: Glycerol-3-phosphate dehydrogenase [NAD(+)], cytoplasmic (Gpdh)
2. Stearoyl-CoA + Glycerol 3-phosphate => Coenzyme A + LPA(18:0/0:0); catalyst: BcDNA.GH07066 (mino)
3. LPA(18:0/0:0) + cis-Vaccenoyl-CoA => Coenzyme A + PA(18:0/18:1(11Z)); catalyst: 1-acyl-sn-glycerol-3-phosphate acyltransferase (Agpat1)
4. Transport: PA(18:0/18:1(11Z)) [Mitochondrial Outer Membrane] => PA(18:0/18:1(11Z)) [Mitochondrial Inner Membrane]
5. Cytidine triphosphate + PA(18:0/18:1(11Z)) => CDP-DG(18:0/18:1(11Z)) + Pyrophosphate; catalyst: Phosphatidate cytidylyltransferase (CdsA-RA); EC 2.7.7.41
6. CDP-DG(18:0/18:1(11Z)) + Glycerol 3-phosphate => Cytidine monophosphate + PGP(18:0/18:1(11Z)); catalyst: CDP-diacylglycerol--glycerol-3-phosphate 3-phosphatidyltransferase (PL D); EC 2.7.8.5
7. Water + PGP(18:0/18:1(11Z)) => PG(18:0/18:1(11Z)) + Phosphate; catalyst: Phosphatidylglycerophosphatase and protein-tyrosine phosphatase 1 (PTPMT1)
8. PG(18:0/18:1(11Z)) + CDP-DG(22:0/22:0) => Cytidine monophosphate + CL(18:0/18:1(11Z)/22:0/22:0); catalyst: Probable cardiolipin synthase (CMP-forming) (CLS)

Linked pathways
Glycolysis via Dihydroxyacetone phosphate

Proteins
Phosphatidate cytidylyltransferase (CdsA-RA, B6IDT4); BcDNA.GH07066 (mino, Q9Y137); 1-acyl-sn-glycerol-3-phosphate acyltransferase (Agpat1, Q9VYJ4); Glycerol-3-phosphate dehydrogenase [NAD(+)], cytoplasmic (Gpdh, Q9VML0); CDP-diacylglycerol--glycerol-3-phosphate 3-phosphatidyltransferase (PL D, Q9VE36); Phosphatidylglycerophosphatase and protein-tyrosine phosphatase 1 (PTPMT1, Q9VCI6); Probable cardiolipin synthase (CMP-forming) (CLS, Q9VBN4)

Metabolites
CDP-DG(18:0/18:1(11Z)); CDP-DG(22:0/22:0); CL(18:0/18:1(11Z)/22:0/22:0); Coenzyme A; Cytidine monophosphate; Cytidine triphosphate; Dihydroxyacetone phosphate; Glycerol 3-phosphate; Hydrogen Ion; LPA(18:0/0:0); NAD; NADH; PA(18:0/18:1(11Z)); PG(18:0/18:1(11Z)); PGP(18:0/18:1(11Z)); Phosphate; Pyrophosphate; Stearoyl-CoA; Water; cis-Vaccenoyl-CoA